Burkholderia.gladioli_3_model (LanCong07/maize): Valine, leucine, and isoleucine metabolism
Organism: Burkholderia gladioli
10 reactions and 2 genes.
The model file names no subsystems; reactions are grouped by the subsystem or pathway that their identifiers have in BiGG, VMH, KEGG or MetaCyc, so a group may be only a fragment of its pathway.

1. 3-hydroxyisobutyryl-CoA hydrolase (3HBCOAHL), EC 3.1.2.4
   (S)-3-Hydroxyisobutyryl-CoA + H2O -> 3-Hydroxy-2-methylpropanoate + CoA + H+  (cytosol)

2. 3-hydroxyisobutyrate dehydrogenase (HIBDkt), EC 1.1.1.35
   3-Hydroxy-2-methylpropanoate + NAD+ -> H+ + (S)-Methylmalonate semialdehyde + NADH  (cytosol)

3. Acyl CoA dehydrogenase  isobutyryl CoA (ACOADH2), EC 1.3.99.2
   2 Isobutyryl-CoA + O2 -> 2 2-Methylprop-2-enoyl-CoA + 2 H2O  (cytosol)

4. Dihydroxy-acid dehydratase (2,3-dihydroxy-3-methylbutanoate) (DHAD1), EC 4.2.1.9
   (R)-2,3-Dihydroxy-3-methylbutanoate -> 3-Methyl-2-oxobutanoate + H2O  (cytosol)
   Genes: bin4_fa_5

5. Valine transaminase (VALTA), EC 2.6.1.42, 2.6.1.6
   2-Oxoglutarate + L-Valine <-> 3-Methyl-2-oxobutanoate + L-Glutamate  (cytosol)

6. Ketol-acid reductoisomerase (2,3-dihydroxy-3-methylbutanoate) (KARA1), EC 1.1.1.383, 1.1.1.86
   (R)-2,3-Dihydroxy-3-methylbutanoate + NADP+ <-> (S)-2-Acetolactate + H+ + NADPH  (cytosol)

7. MB2CFO
   FAD + 2-methylbutanoyl-CoA -> Trans-2-Methylbut-2-enoyl-CoA + FADH2 + 4 H+  (cytosol)
   Genes: bin4_fa_11

8. Isoleucine biosynthesi step i (ilvg)
   2-Oxobutanoate + Hydroxy ethyl Thiamin diphosphate -> (S)-2-Aceto-2-hydroxybutanoate + Thiamine diphosphate  (cytosol)

9. Ketol-acid reductoisomerase (2-Acetolactate) (KARA2), EC 1.1.1.86
   (S)-2-Aceto-2-hydroxybutanoate + H+ + NADPH <-> (R)-2,3-Dihydroxy-3-methylpentanoate + NADP+  (cytosol)

10. Dihydroxy-acid dehydratase (2,3-dihydroxy-3-methylpentanoate) (DHAD2), EC 4.2.1.9
   (R)-2,3-Dihydroxy-3-methylpentanoate -> (S)-3-Methyl-2-oxopentanoate + H2O  (cytosol)
   Genes: bin4_fa_5